A KEGG organism pathway
Organism: Bradyrhizobium sp. Ash2021 (Prokaryotes > Bacteria > Alphaproteobacteria > Bradyrhizobium)
Projected from a reference pathway through KEGG orthologs, so not all of it need apply to this organism.
Only part of this genome's gene assignments is listed here.

[Reaction sequence 1]
1) Acetyl-CoA <=> Acetyl phosphate. Acetyl-CoA + Orthophosphate <=> CoA + Acetyl phosphate (R00230, EC 2.3.1.8). Catalysed by phosphate acetyltransferase: NL528_37565, NL528_42475.
2) Acetyl phosphate <=> Acetate. ATP + Acetate <=> ADP + Acetyl phosphate (R00315, EC 2.7.2.1). Catalysed by acetate kinase: NL528_37560, NL528_42470.

[Further reactions]
  L-Glutamate => 2-Oxoglutarate. L-Glutamate + NAD+ + H2O <=> 2-Oxoglutarate + Ammonia + NADH + H+ (R00243, EC 1.4.1.2). Catalysed by glutamate dehydrogenase: NL528_35210.
  Taurine => 5-L-Glutamyl-taurine. (5-L-Glutamyl)-peptide + Taurine <=> Peptide + 5-L-Glutamyl-taurine (R01687, EC 2.3.2.2). Catalysed by gamma-glutamyltranspeptidase / glutathione hydrolase: ggt (NL528_00320), ggt (NL528_01465), ggt (NL528_10310), ggt (NL528_12320), NL528_15765.

Name of this pathway: Taurine and hypotaurine metabolism - Bradyrhizobium sp. Ash2021
KEGG pathway braa00430
Class: Metabolism > Metabolism of other amino acids

[Modules complete in this genome]
  Phosphate acetyltransferase-acetate kinase pathway, acetyl-CoA => acetate (M00579)
